AGORA2 Escherichia coli P0298942 10: Histidine metabolism
Organism: Escherichia coli P0298942 10
12 reactions and 9 genes.

- ATP + 5-Phospho-alpha-D-ribose 1-diphosphate => Diphosphate + 1-(5-Phosphoribosyl)-ATP in the cytosol. ATP phosphoribosyltransferase (EC 2.4.2.17), encoded by 1116147.3.2566_1.peg.
- H2O + 1-(5-Phosphoribosyl)-ATP => H+ + Diphosphate + 1-(5-Phosphoribosyl)-AMP in the cytosol. phosphoribosyl-ATP pyrophosphatase (EC 3.6.1.31), encoded by 1116147.3.2573_5_4.peg.
- H2O + 1-(5-Phosphoribosyl)-AMP => 1-(5-Phosphoribosyl)-5-[(5-phosphoribosylamino)methylideneamino]imidazole-4-carboxamide in the cytosol. phosphoribosyl-AMP cyclohydrolase (EC 3.5.4.19), encoded by 1116147.3.2573_5_4.peg.
- 1-(5-Phosphoribosyl)-5-[(5-phosphoribosylamino)methylideneamino]imidazole-4-carboxamide <=> 5-[(5-phospho-1-deoxyribulos-1-ylamino)methylideneamino]-1-(5-phosphoribosyl)imidazole-4-carboxamide in the cytosol. 1-(5-phosphoribosyl)-5-[(5-phosphoribosylamino)methylideneamino)imidazole-4-carboxamide isomerase (EC 5.3.1.16), encoded by 1116147.3.2571_6.peg.
- L-glutamine + 5-[(5-phospho-1-deoxyribulos-1-ylamino)methylideneamino]-1-(5-phosphoribosyl)imidazole-4-carboxamide => 5-Amino-1-(5-Phospho-D-ribosyl)imidazole-4-carboxamide + D-erythro-1-(Imidazol-4-yl)glycerol 3-phosphate + L-glutamate + H+ in the cytosol. Imidazole-glycerol-3-phosphate synthase (EC 2.4.2.-), encoded by 1116147.3.2570_7.peg.
- D-erythro-1-(Imidazol-4-yl)glycerol 3-phosphate => H2O + 3-(Imidazol-4-yl)-2-oxopropyl phosphate in the cytosol. imidazoleglycerol-phosphate dehydratase (EC 4.2.1.19), encoded by 1116147.3.2569_11_8.peg.
- 2-Oxoglutarate + L-Histidinol phosphate <=> L-glutamate + 3-(Imidazol-4-yl)-2-oxopropyl phosphate in the cytosol. Histidinol-phosphate aminotransferase (EC 2.6.1.9), encoded by 1116147.3.2568_9.peg.
- H2O + L-Histidinol phosphate => L-Histidinol + phosphate in the cytosol. histidinol-phosphatase (EC 3.1.3.15), encoded by 1116147.3.2569_11_8.peg.
- H2O + L-Histidinol + 2 NAD+ => 3 H+ + L-histidine + 2 NADH in the cytosol. histidinol dehydrogenase (EC 1.1.1.23), encoded by 1116147.3.2567_15.peg.
- L-Histidinol + NAD+ <=> H+ + L-Histidinal + NADH in the cytosol. L-histidinol:NAD+ oxidoreductase, encoded by ECP029894210_RS12845.
- H2O + L-Histidinal + NAD+ => 2 H+ + L-histidine + NADH in the cytosol. L-histidinal:NAD+ oxidoreductase, encoded by ECP029894210_RS12845.
- H2O + Indole-3-acetamide => indole-3-acetate + Ammonium in the cytosol. iad[c] amidohydrolase (EC 3.5.1.4), encoded by ECP029894210_RS03220.

Genes: 1116147.3.2566_1.peg, 1116147.3.2567_15.peg, ECP029894210_RS12845, 1116147.3.2569_11_8.peg, 1116147.3.2568_9.peg, 1116147.3.2570_7.peg, ECP029894210_RS03220, 1116147.3.2573_5_4.peg, 1116147.3.2571_6.peg